218496.4 (emmamglass/PATHGENN): Alanine, aspartate and glutamate metabolism
Organism: Tropheryma whipplei TW08/27
6 reactions and 7 genes.
The model file names no subsystems; reactions are grouped by the subsystem or pathway that their identifiers have in BiGG, VMH, KEGG or MetaCyc, so a group may be only a fragment of its pathway.
Gene identifiers with a prefix, such as tws:TW652, appear to be sequence matches in KEGG and can belong to other species.

1. Gaba Transaminase, EC 2.6.1.19
   GABA + 2-Oxoglutarate ⇌ 4-Oxobutanoate + L-Glutamate  (cytosol)
   Genes: tws:TW652

2. Glutamate-Ammonia Ligase, EC 6.3.1.2
   ATP + NH3 + L-Glutamate → ADP + Phosphate + L-Glutamine + H+  (cytosol)
   Genes: tws:TW509

3. GLUN, EC 3.5.1.2, 3.5.1.38, 6.3.5.4
   H2O + L-Glutamine → NH3 + L-Glutamate  (cytosol)
   Genes: twh:TWT_366 or tws:TW404 or haxi:HAALTHF_04080n

4. Glucosamine--Fructose-6-Phosphate Aminotransferase (Isomerizing), EC 2.6.1.16
   L-Glutamine + D-fructose-6-phosphate ⇌ L-Glutamate + D-Glucosamine phosphate  (cytosol)
   Genes: tws:TW158

5. 2-oxoglutarate-glutamate aminotransferase, EC 2.6.1.1
   2-Oxoglutarate + L-Aspartate ⇌ L-Glutamate + Oxaloacetate  (cytosol)
   Genes: hea:HL652_14430

6. L-Aspartate ammonia-lyase, EC 3.5.1.38, 4.3.1.1
   L-Aspartate ⇌ NH3 + Fumarate  (cytosol)

Genes: twh:TWT_366, tws:TW404, haxi:HAALTHF_04080n, tws:TW652, tws:TW509, tws:TW158, hea:HL652_14430